AGORA 1.03 Fusobacterium nucleatum subsp. animalis D11: genome-scale metabolic model of Fusobacterium nucleatum subsp. animalis D11
AGORA reconstructs the metabolism of human gut microbes semi-automatically (Magnusdottir et al. 2017, PMID 27893703).

The model has 979 reactions, 917 metabolites and 570 genes. Metabolites by compartment: cytosol 816, extracellular space 101.

Subsystems (reactions, genes):
- Glycerophospholipid metabolism: 121, 18
- Exchange/demand reaction: 117, 110
- Transport, extracellular: 110, 86
- Fatty acid synthesis: 102, 10
- Nucleotide interconversion: 48, 17
- Vitamin B12 metabolism: 32, 22
- Folate metabolism: 29, 14
- Glycolysis/gluconeogenesis: 20, 21
- Cell wall biosynthesis: 20, 18
- Peptide metabolism: 18, 5
- Biotin metabolism: 17, 6
- Pyruvate metabolism: 17, 21
- Lipopolysaccharide biosynthesis: 17, 20
- Butanoate metabolism: 16, 4
- Lysine metabolism: 16, 7
- Glycine, serine, alanine, and threonine metabolism: 16, 10
- NAD metabolism: 15, 9
- Aminosugar metabolism: 13, 13
- Citric acid cycle: 13, 6
- Terpenoid backbone biosynthesis: 13, 10
- Phenylalanine metabolism: 12, 10
- Purine synthesis: 11, 9
- Pyrimidine synthesis: 11, 15
- Purine catabolism: 10, 3
- Vitamin B2 metabolism: 10, 7
- Fatty acid oxidation: 9, 5
- Methionine and cysteine metabolism: 9, 7
- Alanine and aspartate metabolism: 8, 11
- Pentose phosphate pathway: 8, 7
- Valine, leucine, and isoleucine metabolism: 7, 9
- CoA synthesis: 7, 5
- Thiamine metabolism: 7, 10
- Arginine and proline metabolism: 6, 9
- Starch and sucrose metabolism: 6, 4
- Glutamate metabolism: 6, 7
- Tryptophan metabolism: 5, 4
- Reactions with no subsystem: 5, 9
- Heme synthesis: 5, 5
- Histidine metabolism: 5, 5
- Glyoxylate and dicarboxylate metabolism: 5, 0
- Propanoate metabolism: 4, 6
- Nucleotide salvage pathway: 4, 5
- Ubiquinone and other terpenoid-quinone biosynthesis: 4, 2
- Vitamin B6 metabolism: 4, 3
- Galactose metabolism: 4, 5
- Pentose and glucuronate interconversions: 3, 3
- Pyrimidine catabolism: 3, 3
- Cholesterol metabolism: 3, 3
- Tyrosine metabolism: 3, 1
- Miscellaneous: 2, 0
- Nucleotide sugar metabolism: 2, 3
- Urea cycle: 2, 1
- tRNA Charging: 2, 2
- Unassigned: 2, 1
- Others: 2, 2
- Tropane, piperidine and pyridine alkaloid biosynthesis: 1, 0
- Methane metabolism: 1, 0
- beta-Alanine metabolism: 1, 0
- Glutathione metabolism: 1, 5
- Nitrogen metabolism: 1, 0
- Benzoate degradation: 1, 2
- Tetrahydrobiopterin metabolism: 1, 1
- Chloroalkane and chloroalkene degradation: 1, 0
- Naphthalene degradation: 1, 1
- Oxidative phosphorylation: 1, 1
- Biosynthesis of siderophore group nonribosomal peptides: 1, 1
- ROS detoxification: 1, 2
- Sulfur metabolism: 1, 1

Biomass reaction biomass525: 0.0078094 acyl carrier protein + 0.092476 Peptidoglycan polymer (n subunits) + 0.50006 L-alanine + 0.0078094 S-Adenosyl-L-methionine + 0.28827 L-argininium(1+) + 0.23468 L-asparagine + 0.23468 L-aspartate(1-) + 40.1701 ATP + 0.0078094 calcium(2+) + 0.0078094 Chloride + 0.0078094 Coenzyme A + 0.0078094 Co2+ + 0.12988 CTP + 0.0078094 Cu2+ + 0.08898 L-cysteine + 0.011747 dATP + 0.011747 dCTP + 0.011747 dGTP + DNA replication + 0.011747 dTTP + 0.0078094 Flavin adenine dinucleotide oxidized + 0.0078094 Fe2+ + 0.0078094 Fe3+ + 0.25601 L-glutamine + 0.25601 L-glutamate(1-) + 0.5958 Glycine + 0.2091 GTP + 34.7965 Water + 0.092623 L-histidine + 0.28255 L-isoleucine + 0.0078094 potassium + 0.43866 L-leucine + 0.33355 L-lysinium(1+) + 0.14934 L-methionine + 0.0078094 magnesium + 0.0078094 Mn2+ + 0.0078094 Nicotinamide adenine dinucleotide + 0.0078094 Nicotinamide adenine dinucleotide phosphate + 0.18056 L-phenylalanine + 0.21543 L-proline + Protein biosynthesis + 0.0078094 Pyridoxal 5-phosphate + 0.0078094 Riboflavin + RNA transcription + 0.2097 L-serine + 0.0078094 sulfate + 0.24665 L-threonine + 0.055157 L-tryptophan + 0.13425 L-tyrosine + 0.092476 Undecaprenyl diphosphate + 0.14027 UTP + 0.4116 L-valine + 0.0078094 Zinc => 0.092476 Peptidoglycan polymer (n-1 subunits) + 40 ADP + 0.0078094 apoprotein + Produced biomass + 40 proton + 39.9922 hydrogenphosphate + 0.6024 Diphosphate